UTP and CTP dephosphorylation I in an organism or community that the file does not name
Subsystem of Mada106 (Talon-Jost/SynCom), a genome-scale metabolic model of an organism or community that the file does not name. It holds 3 reactions and 8 genes.

- H2O + ATP => Phosphate + H+ + ADP in the cytosol. ATP phosphohydrolase (protein-secreting) (EC 7.1.2.2, 3.6.3.14), encoded by (gnl_DSMZ_unitig_0_quiver_consensus_835755_837389 and gnl_DSMZ_unitig_0_quiver_consensus_838410_839861) or gnl_DSMZ_unitig_0_quiver_consensus_1295933_1297354 or gnl_DSMZ_unitig_0_quiver_consensus_262948_262172 or gnl_DSMZ_unitig_0_quiver_consensus_2793258_2794313 or gnl_DSMZ_unitig_0_quiver_consensus_589560_590696 or gnl_DSMZ_unitig_0_quiver_consensus_851419_853269.
- NH3 + ATP + UTP => Phosphate + 2 H+ + ADP + CTP in the cytosol. UTP:ammonia ligase(ADP-forming) (EC 6.3.4.2), encoded by gnl_DSMZ_unitig_0_quiver_consensus_1817195_1815546.
- H2O + ATP + L-Glutamine + UTP => Phosphate + 2 H+ + ADP + L-Glutamate + CTP in the cytosol. UTP:L-glutamine amido-ligase (ADP-forming) (EC 6.3.4.2), encoded by gnl_DSMZ_unitig_0_quiver_consensus_1817195_1815546.

Genes: gnl_DSMZ_unitig_0_quiver_consensus_835755_837389, gnl_DSMZ_unitig_0_quiver_consensus_838410_839861, gnl_DSMZ_unitig_0_quiver_consensus_1295933_1297354, gnl_DSMZ_unitig_0_quiver_consensus_262948_262172, gnl_DSMZ_unitig_0_quiver_consensus_2793258_2794313, gnl_DSMZ_unitig_0_quiver_consensus_589560_590696, gnl_DSMZ_unitig_0_quiver_consensus_851419_853269, gnl_DSMZ_unitig_0_quiver_consensus_1817195_1815546